One subsystem of SRR9219865.asm1 (Gibbons-Lab/2021_microbiome_course_data), a genome-scale metabolic model of an organism or community that the file does not name: 3 reactions and 5 genes.
The model file names no subsystems; reactions are grouped by the subsystem or pathway that their identifiers have in BiGG, VMH, KEGG or MetaCyc, so a group may be only a fragment of its pathway.

- 3-Oxoadipate + Succinyl-CoA → 3-Oxoadipyl-CoA + Succinate in the cytosol. 3-oxoadipate CoA-transferase (EC 2.8.3.6), encoded by k141_691_31 and k141_691_32.
- Benzoate + H+ + Nicotinamide adenine dinucleotide - reduced + O2 → Cis-1,2-Dihydroxycyclohexa-3,5-diene-1-carboxylate + Nicotinamide adenine dinucleotide in the cytosol. Benzoate 1,2-dioxygenase (EC 1.14.12.10), encoded by k141_392_89.
- Cis-1,2-Dihydroxycyclohexa-3,5-diene-1-carboxylate + Nicotinamide adenine dinucleotide → Catechol + CO2 + Nicotinamide adenine dinucleotide - reduced in the cytosol. 1,2-dihydrodihydroxybenzoate dehydrogenase (EC 1.3.1.25), encoded by k141_1466_23 or k141_244_45.

Genes: k141_691_31, k141_691_32, k141_392_89, k141_1466_23, k141_244_45

Subsystem: Aromatic Compounds Degradation, B Ketoadipate pathway